One subsystem of 2098.79 (emmamglass/Bacterial_Pathogens_GENRE_Database), a genome-scale metabolic model of Metamycoplasma hominis: 52 reactions and 34 genes.
The model file names no subsystems; reactions are grouped by the subsystem or pathway that their identifiers have in BiGG, VMH, KEGG or MetaCyc, so a group may be only a fragment of its pathway.
Identifiers like uue:UUR10_0061 are KEGG genes, often of other species, which seem to stand in for this genome's matching genes.

reaction | equation | compartment | EC | gene rule | PMID
2',3'-Cyclic GMP 3'-nucleotidohydrolase | H2O + 2',3'-Cyclic GMP <=> H+ + Gp | cytosol | 3.1.4.16 | uue:UUR10_0061 | -
3'-nucleotidase (GMP) | H2O + Gp => Guanosine + Phosphate | cytosol | 3.1.3.6 | uue:UUR10_0061 | -
5'-AMP nucleotidase | GMP + H2O <=> Phosphate + Guanosine | cytosol | 3.1.3.5 | uue:UUR10_0061 | -
2',3'-Cyclic AMP 3'-nucleotidohydrolase | 2',3'-Cyclic AMP + H2O <=> 3'-AMP + H+ | cytosol | 3.1.4.16 | uue:UUR10_0061 | -
3'-Adenosine monophosphate phosphohydrolase | H2O + 3'-AMP => Phosphate + Adenosine | cytosol | 3.1.3.6 | uue:UUR10_0061 | -
Purine Nucleoside Phosphorylase | Phosphate + Adenosine <=> Adenine + Ribose 1-phosphate | cytosol | 2.4.2.1 | mho:MHO_3350 | -
ADENPRIBOSYLTRAN-RXN | PRPP + Adenine => PPi + AMP + H+ | cytosol | 2.4.2.7, 2.4.2.8 | mhom:MLBD4_01100 or mho:MHO_3680 or syf:Synpcc7942_2454 | -
Deoxyadenosine:orthophosphate ribosyltransferase | Adenine + deoxyribose-1-phosphate => Phosphate + Deoxyadenosine | cytosol | 2.4.2.1 | mho:MHO_3350 | -
ATP:deoxyadenosine 5'-phosphotransferase | ATP + Deoxyadenosine <=> ADP + H+ + dAMP | cytosol | 2.7.1.76 | - | -
2'-Deoxyadenosine 5'-monophosphate phosphohydrolase | dAMP + H2O => Deoxyadenosine + Phosphate | cytosol | 3.1.3.5 | uue:UUR10_0061 | -
Atp:Damp Phosphotransferase | ATP + H+ + dAMP <=> dADP + ADP | cytosol | 2.7.4.11, 2.7.4.3 | mhom:MLBD4_01645 | -
dATP:pyruvate 2-O-phosphotransferase | Phosphoenolpyruvate + H+ + dADP <=> dATP + Pyruvate | cytosol | 2.7.1.40 | mho:MHO_4180 | -
GTP:pyruvate 2-O-phosphotransferase | GDP + Phosphoenolpyruvate + H+ <=> Pyruvate + GTP | cytosol | 2.7.1.40 | mho:MHO_4180 | -
dATP:pyruvate O2-phosphotransferase | dGDP + Phosphoenolpyruvate + H+ <=> dGTP + Pyruvate | cytosol | 2.7.1.40 | mho:MHO_4180 | -
Inosine:Phosphate Alpha-D-Ribosyltransferase | HYXN + Ribose 1-phosphate => Phosphate + Inosine | cytosol | 2.4.2.1, 2.4.2.15 | mho:MHO_3350 | -
5'-AMP nucleotidase | IMP + H2O <=> Inosine + Phosphate | cytosol | 3.1.3.5, 3.1.3.99 | uue:UUR10_0061 | -
Xanthosine:Orthophosphate Ribosyltransferase | XAN + Ribose 1-phosphate => Phosphate + Xanthosine | cytosol | 2.4.2.-, 2.4.2.1 | mho:MHO_3350 | -
Purine Nucleoside Phosphorylase | Guanine + Ribose 1-phosphate => Phosphate + Guanosine | cytosol | 2.4.2.1, 2.4.2.15 | mho:MHO_3350 | -
5'-Nucleotidase | AMP + H2O => Adenosine + Phosphate | cytosol | 3.1.3.5 | uue:UUR10_0061 | -
P1,P4-Bis(5'-nucleosyl)-tetraphosphate nucleotidohydrolase | XppppX + H2O => XTP + H+ + XMP | cytosol | 3.6.1.17 | mho:MHO_0930 | -
Xanthosine 5'-Phosphate Phosphohydrolase | XMP + H2O => Phosphate + Xanthosine | cytosol | 3.1.3.5 | uue:UUR10_0061 | -
IMP dehydrogenase | H2O + NAD + IMP <=> NADH + H+ + XMP | cytosol | 1.1.1.205 | cbo:CBO3296 | -
Xanthosine-5'-phosphate:L-glutamine amido-ligase (AMP-forming) | H2O + ATP + L-Glutamine + XMP => PPi + AMP + L-Glutamate + 3 H+ + GMP | cytosol | 6.3.5.2 | - | -
Guanylate Kinase | ATP + H+ + GMP <=> ADP + GDP | cytosol | 2.7.4.8 | mho:MHO_4860 | -
Bis(5'-Nucleosyl)-Tetraphosphatase (Asymmetrical) | GppppG + H2O => GTP + H+ + GMP | cytosol | 3.6.1.17 | mho:MHO_0930 | -
Sulfate Adenylyltransferase | APS + PPi => Sulfate + ATP | cytosol | 2.7.7.4 | nio:NITINOP_1277 or cad:Curi_c25190 or noa:BKM31_10935 or cfm:BJL90_12025 | -
Adenylylsulfate Kinase | ATP + APS <=> 3-phosphoadenylylsulfate + ADP + H+ | cytosol | 2.7.1.25 | nio:NITINOP_1277 or cad:Curi_c25190 or noa:BKM31_10935 or cfm:BJL90_12025 | -
3.6.4.9-RXN | H2O + ATP => ADP + Phosphate + H+ | cytosol | 3.6.1.15, 3.6.1.3, 3.6.1.5 | saf:SULAZ_1426 or lae:LBAT_1646 | -
AMP polynucleotidylexotransferase | PPi => ATP | cytosol | 2.7.7.19, 2.7.7.48, 2.7.7.6 | mho:MHO_2730 or mhom:MLBD4_01580 or mhom:MLBD4_01575 | -
Gtp:Rna Guanylyltransferase (Dna-Directed) | PPi => GTP | cytosol | 2.7.7.48, 2.7.7.6 | mho:MHO_2730 or mhom:MLBD4_01580 or mhom:MLBD4_01575 | -
Hypoxanthine Phosphoribosyltransferase | HYXN + PRPP => PPi + H+ + IMP | cytosol | 2.4.2.8 | mhom:MLBD4_01100 | -
Diphosphate 5-Phospho-Alpha-D-Ribosyltransferase | Guanine + PRPP => PPi + H+ + GMP | cytosol | 2.4.2.22, 2.4.2.7, 2.4.2.8 | mhom:MLBD4_01100 or mho:MHO_3680 or syf:Synpcc7942_2454 | -
Xmp:Pyrophosphate Phosphoribosyltransferase | XAN + PRPP => PPi + H+ + XMP | cytosol | 2.4.2.22, 2.4.2.8 | mhom:MLBD4_01100 | -
Adenylokinase | ATP + AMP + H+ <=> 2 ADP | cytosol | 2.7.4.3 | mhom:MLBD4_01645 | -
Deoxyadenosine 5'-Triphosphate:Dna Deoxynucleotidyltransferase (Dna-Directed) | PPi => dATP | cytosol | 2.7.7.7 | mho:MHO_0990 or mho:MHO_0050 or tro:trd_0207 or gmo:NCTC11323_00937 or mhom:MLBD4_02435 or mchc:CK556_03805 or mhom:MLBD4_02760 or mho:MHO_2040 or mhom:MLBD4_00510 or mhom:MLBD4_02430 | -
Deoxyguanosine 5'-Triphosphate:Dna Deoxynucleotidyltransferase (Dna-Directed) | PPi => dGTP | cytosol | 2.7.7.7 | mho:MHO_0990 or mho:MHO_0050 or tro:trd_0207 or gmo:NCTC11323_00937 or mhom:MLBD4_02435 or mchc:CK556_03805 or mhom:MLBD4_02760 or mho:MHO_2040 or mhom:MLBD4_00510 or mhom:MLBD4_02430 | -
Deoxyguanosine:orthophosphate ribosyltransferase | Guanine + deoxyribose-1-phosphate => Phosphate + Deoxyguanosine | cytosol | 2.4.2.1, 2.4.2.4 | mho:MHO_3350 | -
ATP:deoxyguanosine 5'-phosphotransferase | ATP + Deoxyguanosine <=> ADP + H+ + dGMP | cytosol | 2.7.1.113 | mho:MHO_1930 | -
2'-Deoxyguanosine 5'-monophosphate phosphohydrolase | dGMP + H2O => Deoxyguanosine + Phosphate | cytosol | 3.1.3.5 | uue:UUR10_0061 | -
Dgmp Phosphotransferase | ATP + H+ + dGMP <=> ADP + dGDP | cytosol | 2.7.4.12, 2.7.4.8 | mho:MHO_4860 | -
Deoxyinosine:orthophosphate ribosyltransferase | HYXN + deoxyribose-1-phosphate => Deoxyinosine + Phosphate | cytosol | 2.4.2.1, 2.4.2.4 | mho:MHO_3350 | -
Polyribonucleotide:Phosphate Guanylyltransferase | Phosphate => GDP | cytosol | 2.7.7.8 | smf:Smon_0398 | -
Polyribonucleotide:Phosphate Adenylyltransferase | Phosphate => ADP | cytosol | 2.7.7.8 | smf:Smon_0398 | -
1-(5'-Phosphoribosyl)-5-Amino-4-Imidazolecarboxamide:Pyrophosphate Phosphoribosyltransferase | 5-Amino-4-imidazolecarboxyamide + PRPP => AICAR + PPi + H+ | cytosol | 2.4.2.7 | mho:MHO_3680 or syf:Synpcc7942_2454 | -
5-Formaminoimidazole-4-Carboxamide-1-Beta-D-Ribofuranosyl 5'-Monophosphate Synthetase | ATP + Formate + AICAR <=> ADP + Phosphate + FAICAR | cytosol | 6.3.4.-, 6.3.4.23 | - | -
IMP 1,2-hydrolase (decyclizing) | FAICAR => H2O + IMP | cytosol | 2.1.2.3, 3.5.4.10 | - | -
APS:ATP adenylyltransferase | ATP + APS => Sulfate + H+ + AppppA | cytosol | 2.7.7.53 | pfi:PFC_04760 | -
P1,P4-Bis(5'-Adenosyl)-Tetraphosphate Adenylohydrolase | AppppA + H2O <=> ATP + AMP + H+ | cytosol | 3.6.1.17, 3.6.1.61 | mho:MHO_0930 | -
ADP:ATP adenylyltransferase | ATP + ADP => Phosphate + H+ + AppppA | cytosol | 2.7.7.53 | pfi:PFC_04760 | -
Adenylate Cyclase, Nucleus | ATP => cAMP + PPi + H+ | cytosol | 4.6.1.1 | aba:Acid345_2395 | -
Guanylate Cyclase, Nucleus | GTP => cGMP + PPi + H+ | cytosol | 4.6.1.1, 4.6.1.2 | aba:Acid345_2395 | -
ATP:carbamate phosphotransferase | ADP + 2 H+ + Carbamoylphosphate => ATP + CO2 + NH3 | cytosol | 2.7.2.2 | mho:MHO_0630 | -

Subsystem: Purine metabolism